One subsystem of AGORA 1.03 Bacteroides clarus YIT 12056, a genome-scale metabolic model of Bacteroides clarus YIT 12056: 4 reactions and 3 genes.

1. Adenine Phosphoribosyltransferase, EC 2.4.2.7, 2.4.2.8
   Adenine + 5-Phospho-alpha-D-ribose 1-diphosphate → AMP + Diphosphate  (cytosol)
   Genes: g.3280.peg.119

2. Guanine Phosphoribosyltransferase, EC 2.4.2.22, 2.4.2.7, 2.4.2.8
   Guanine + 5-Phospho-alpha-D-ribose 1-diphosphate → GMP + Diphosphate  (cytosol)
   Genes: g.3280.peg.1310

3. Hypoxanthine Phosphoribosyltransferase (Hypoxanthine), EC 2.4.2.8
   Hypoxanthine + 5-Phospho-alpha-D-ribose 1-diphosphate → IMP + Diphosphate  (cytosol)
   Genes: g.3280.peg.1310

4. uracil phosphoribosyltransferase, EC 2.4.2.9
   5-Phospho-alpha-D-ribose 1-diphosphate + uracil → Diphosphate + UMP  (cytosol)
   Genes: g.3280.peg.78 and unknown gene

Genes: g.3280.peg.119, g.3280.peg.1310, g.3280.peg.78

Subsystem: Nucleotide salvage pathway